Glutathione metabolism - Wolbachia endosymbiont of Litomosoides sigmodontis
KEGG pathway wel00480
Organism: Wolbachia endosymbiont of Litomosoides sigmodontis (Prokaryotes > Bacteria > Alphaproteobacteria > Wolbachia)
Projected from a reference pathway through KEGG orthologs, so not all of it need apply to this organism.
Class: Metabolism > Metabolism of other amino acids

Glutathione biosynthesis, glutamate => glutathione (module M00118, complete in this genome)
1. L-Glutamate => gamma-L-Glutamyl-L-cysteine. ATP + L-Glutamate + L-Cysteine <=> ADP + Orthophosphate + gamma-L-Glutamyl-L-cysteine (R00894, EC 6.3.2.2). Catalysed by glutamate---cysteine ligase: gshA (GOY07_03645).
2. gamma-L-Glutamyl-L-cysteine => Glutathione. ATP + gamma-L-Glutamyl-L-cysteine + Glycine <=> ADP + Orthophosphate + Glutathione (R00497, EC 6.3.2.3). Catalysed by glutathione synthase: gshB (GOY07_00915).

Further reactions
  Cys-Gly => Glycine + L-Cysteine. Cys-Gly + H2O <=> L-Cysteine + Glycine (R00899, EC 3.4.11.1). Catalysed by leucyl aminopeptidase: GOY07_02565.
  RX + Glutathione => R-S-Glutathione. RX + Glutathione <=> Halide + R-S-Glutathione (R03522, EC 2.5.1.18). Catalysed by glutathione S-transferase: GOY07_00375.
  R-S-Cysteinylglycine => S-Substituted L-cysteine + Glycine. R-S-Cysteinylglycine + H2O <=> S-Substituted L-cysteine + Glycine (R04951, EC 3.4.11.1). Catalysed by leucyl aminopeptidase: GOY07_02565.
  NADP+ => NADPH. Isocitrate + NADP+ <=> 2-Oxoglutarate + CO2 + NADPH + H+ (R00267, EC 1.1.1.42). Catalysed by isocitrate dehydrogenase: icd (GOY07_00640).

Modules complete in this genome
  Glutathione biosynthesis, glutamate => glutathione (M00118)
